A KEGG organism pathway
Organism: Pseudonocardia sp. EC080625-04 (Prokaryotes > Bacteria > Actinomycetota > Pseudonocardia)
Genes are placed on KEGG's reference pathway by orthology. The organism may not use every step.

## Reaction sequence 1
Step 1: D-Ribulose 5-phosphate + Formaldehyde <=> D-arabino-Hex-3-ulose 6-phosphate (R05338, EC 4.1.2.43). Catalysed by 3-hexulose-6-phosphate synthase: FRP1_13235, FRP1_13275.
Step 2: D-arabino-Hex-3-ulose 6-phosphate <=> D-Fructose 6-phosphate (R05339, EC 5.3.1.27). Catalysed by 6-phospho-3-hexuloisomerase: FRP1_13265.
Step 3: D-Fructose 6-phosphate => D-Fructose 1,6-bisphosphate. ATP + D-Fructose 6-phosphate <=> ADP + D-Fructose 1,6-bisphosphate (R00756, EC 2.7.1.11). Catalysed by 6-phosphofructokinase 1: FRP1_13255, FRP1_27870.
Step 4: D-Fructose 1,6-bisphosphate <=> D-Glyceraldehyde 3-phosphate. D-Fructose 1,6-bisphosphate <=> Glycerone phosphate + D-Glyceraldehyde 3-phosphate (R01068, EC 4.1.2.13). Catalysed by fructose-bisphosphate aldolase, class I: FRP1_13205; fructose-bisphosphate aldolase, class II: FRP1_27225.

## Reaction sequence 2
Step 1: 3-Phospho-D-glycerate => 3-Phosphonooxypyruvate. 3-Phospho-D-glycerate + NAD+ <=> 3-Phosphonooxypyruvate + NADH + H+ (R01513, EC 1.1.1.95). Catalysed by D-3-phosphoglycerate dehydrogenase / 2-oxoglutarate reductase: FRP1_03985, FRP1_11240.
Step 2: 3-Phosphonooxypyruvate => O-Phospho-L-serine. O-Phospho-L-serine + 2-Oxoglutarate <=> 3-Phosphonooxypyruvate + L-Glutamate (R04173, EC 2.6.1.52). Catalysed by phosphoserine aminotransferase: FRP1_23530.
Step 3: O-Phospho-L-serine => L-Serine. O-Phospho-L-serine + H2O <=> L-Serine + Orthophosphate (R00582, EC 3.1.3.3). Catalysed by phosphoserine phosphatase: FRP1_20385.

## Reaction sequence 3 (genes listed for only part of it)
Step 1: Glycine => L-Serine. 5,10-Methylenetetrahydrofolate + Glycine + H2O <=> Tetrahydrofolate + L-Serine (R00945, EC 2.1.2.1). Catalysed by glycine hydroxymethyltransferase: FRP1_03280, FRP1_29015.
Step 2: L-Serine => Hydroxypyruvate. L-Serine + Glyoxylate <=> Hydroxypyruvate + Glycine (R00588, EC 2.6.1.45). Catalysed by alanine-glyoxylate transaminase / serine-glyoxylate transaminase / serine-pyruvate transaminase: FRP1_06960.
Step 3: Hydroxypyruvate => D-Glycerate. Reaction R01388. No gene is listed for this step.
Step 4: D-Glycerate => 2-Phospho-D-glycerate. Reaction R08572. No gene is listed for this step.
Step 5: 2-Phospho-D-glycerate <=> Phosphoenolpyruvate. 2-Phospho-D-glycerate <=> Phosphoenolpyruvate + H2O (R00658, EC 4.2.1.11). Catalysed by enolase 1/2/3: eno (FRP1_22585).
Step 6: Phosphoenolpyruvate => Oxaloacetate. Orthophosphate + Oxaloacetate <=> H2O + Phosphoenolpyruvate + CO2 (R00345, EC 4.1.1.31). Catalysed by phosphoenolpyruvate carboxylase: FRP1_27755.
Step 7: Oxaloacetate => (S)-Malate. (S)-Malate + NAD+ <=> Oxaloacetate + NADH + H+ (R00342, EC 1.1.1.37). Catalysed by malate dehydrogenase: FRP1_15150.
Step 8: (S)-Malate => L-Malyl-CoA. Reaction R01256. No gene is listed for this step.
Step 9: L-Malyl-CoA => Glyoxylate. Reaction R00473. No gene is listed for this step.
Step 10: Glyoxylate => Glycine. Reaction R00588 (FRP1_06960), as in step 2 of reaction sequence 3.

## Further reactions
5,10-Methylenetetrahydromethanopterin => 5-Methyl-5,6,7,8-tetrahydromethanopterin. 5,10-Methylenetetrahydromethanopterin + Reduced coenzyme F420 <=> 5-Methyl-5,6,7,8-tetrahydromethanopterin + Coenzyme F420 (R04464, EC 1.5.98.2). Catalysed by 5,10-methylenetetrahydromethanopterin reductase: FRP1_24510.
Acetate <=> Acetyl-CoA. ATP + Acetate + CoA <=> AMP + Diphosphate + Acetyl-CoA (R00235, EC 6.2.1.1). Catalysed by acetyl-CoA synthetase: FRP1_07895, FRP1_07030, FRP1_21195, FRP1_24405.
5-Amino-6-(1-D-ribitylamino)uracil => 5-Amino-5-(4-hydroxybenzyl)-6-(D-ribitylimino)-5,6-dihydrouracil. 5-Amino-6-(1-D-ribitylamino)uracil + L-Tyrosine + S-Adenosyl-L-methionine <=> 5-Amino-5-(4-hydroxybenzyl)-6-(D-ribitylimino)-5,6-dihydrouracil + Iminoglycine + L-Methionine + 5'-Deoxyadenosine (R12161, EC 2.5.1.147). Catalysed by FO synthase: fbiC (FRP1_02325).
5-Amino-5-(4-hydroxybenzyl)-6-(D-ribitylimino)-5,6-dihydrouracil => 7,8-Didemethyl-8-hydroxy-5-deazariboflavin. 5-Amino-5-(4-hydroxybenzyl)-6-(D-ribitylimino)-5,6-dihydrouracil + S-Adenosyl-L-methionine <=> 7,8-Didemethyl-8-hydroxy-5-deazariboflavin + Ammonia + L-Methionine + 5'-Deoxyadenosine (R12162, EC 4.3.1.32). Catalysed by FO synthase: fbiC.
(2S)-Lactyl-2-diphospho-5'-guanosine + 7,8-Didemethyl-8-hydroxy-5-deazariboflavin => Coenzyme F420-0. 7,8-Didemethyl-8-hydroxy-5-deazariboflavin + (2S)-Lactyl-2-diphospho-5'-guanosine <=> Coenzyme F420-0 + GMP (R09398, EC 2.7.8.28). Catalysed by LPPG:FO 2-phospho-L-lactate transferase: FRP1_02690.
Coenzyme F420-0 => Coenzyme F420-1. Coenzyme F420-0 + GTP + L-Glutamate <=> Coenzyme F420-1 + GDP + Orthophosphate (R09399, EC 6.3.2.31). Catalysed by dehydro coenzyme F420 reductase / coenzyme F420-0:L-glutamate ligase / coenzyme F420-1:gamma-L-glutamate ligase: FRP1_02695.
Coenzyme F420-1 => Coenzyme F420. Coenzyme F420-1 + GTP + L-Glutamate <=> Coenzyme F420 + GDP + Orthophosphate (R09400, EC 6.3.2.34). Catalysed by dehydro coenzyme F420 reductase / coenzyme F420-0:L-glutamate ligase / coenzyme F420-1:gamma-L-glutamate ligase: FRP1_02695.
(2R)-O-Phospho-3-sulfolactate => (2R)-3-Sulfolactate. (2R)-O-Phospho-3-sulfolactate + H2O <=> (2R)-3-Sulfolactate + Orthophosphate (R05789, EC 3.1.3.71). Catalysed by 2-phosphosulfolactate phosphatase: FRP1_03705, FRP1_30135.
(2R)-3-Sulfolactate => 3-Sulfopyruvate. (2R)-3-Sulfolactate + NAD+ <=> 3-Sulfopyruvate + NADH + H+ (R07136, EC 1.1.1.37). Catalysed by malate dehydrogenase: FRP1_15150.
D-Fructose 1,6-bisphosphate => D-Fructose 6-phosphate. D-Fructose 1,6-bisphosphate + H2O <=> D-Fructose 6-phosphate + Orthophosphate (R00762, EC 3.1.3.11). Catalysed by fructose-1,6-bisphosphatase II: FRP1_13210, FRP1_13260, FRP1_22345.
L-Serine => 5,10-Methylenetetrahydromethanopterin. L-Serine + 5,6,7,8-Tetrahydromethanopterin <=> 5,10-Methylenetetrahydromethanopterin + Glycine + H2O (R09099, EC 2.1.2.1). Catalysed by glycine hydroxymethyltransferase: FRP1_03280, FRP1_29015.
2-Phospho-D-glycerate <=> 3-Phospho-D-glycerate (R01518, EC 5.4.2.11). Catalysed by 2,3-bisphosphoglycerate-dependent phosphoglycerate mutase: FRP1_00975, FRP1_30130; 2,3-bisphosphoglycerate-dependent phosphoglycerate mutase: FRP1_15105.
Enolpyruvoyl-2-diphospho-5'-guanosine + 7,8-Didemethyl-8-hydroxy-5-deazariboflavin => Dehydro coenzyme F420-0. Enolpyruvoyl-2-diphospho-5'-guanosine + 7,8-Didemethyl-8-hydroxy-5-deazariboflavin <=> GMP + Dehydro coenzyme F420-0 (R12648, EC 2.7.8.28). Catalysed by LPPG:FO 2-phospho-L-lactate transferase: FRP1_02690.
Dehydro coenzyme F420-0 => Coenzyme F420-0. Coenzyme F420-0 + FMN <=> Dehydro coenzyme F420-0 + Reduced FMN (R12720, EC 1.3.8.17). Catalysed by dehydro coenzyme F420 reductase / coenzyme F420-0:L-glutamate ligase / coenzyme F420-1:gamma-L-glutamate ligase: FRP1_02695.
Formate => CO2. Formate + NAD+ <=> H+ + CO2 + NADH (R00519, EC 1.17.1.9). Catalysed by formate dehydrogenase: FRP1_16660, FRP1_29280; formate dehydrogenase major subunit: FRP1_05315, FRP1_05320; formate dehydrogenase iron-sulfur subunit: FRP1_05310.
Formaldehyde => Formate. Formaldehyde + NAD+ + H2O <=> Formate + NADH + H+ (R00604, EC 1.2.1.46). Catalysed by glutathione-independent formaldehyde dehydrogenase: FRP1_10855.
Formaldehyde => Formate + Methanol. 2 Formaldehyde + H2O <=> Formate + Methanol (R00614, EC 1.2.98.1). Catalysed by formaldehyde dismutase / methanol dehydrogenase: FRP1_00395, FRP1_00630.

## Compounds on the reference map, across all species
CO2; Pyruvate; Acetyl-CoA; Acetate; Oxaloacetate; Glycine; Glyoxylate; Formate; L-Serine; Formaldehyde; Phosphoenolpyruvate; L-Tyrosine; D-Fructose 6-phosphate; Tetrahydrofolate; Glycerone phosphate; D-Glyceraldehyde 3-phosphate; Methanol; 5,10-Methylenetetrahydrofolate; (S)-Malate; Hydroxypyruvate; Glycerone; 3-Phospho-D-glycerate; D-Ribulose 5-phosphate; Methylamine; Acetyl phosphate; D-Xylulose 5-phosphate; CO; D-Glycerate; 2-Oxoadipate; D-Fructose 1,6-bisphosphate; Tyramine; Dimethylamine; Trimethylamine; Sulfoacetaldehyde; 2-Phospho-D-glycerate; Methanofuran; Coenzyme F420; Formylmethanofuran; O-Phospho-L-serine; S-Formylglutathione; N-Methyl-L-glutamate; Reduced coenzyme F420; Trimethylamine N-oxide; 5,6,7,8-Tetrahydromethanopterin; 5-Formyl-5,6,7,8-tetrahydromethanopterin; Methane; 3-Phosphonooxypyruvate; Coenzyme M; 2-(Methylthio)ethanesulfonate; 5,10-Methenyltetrahydromethanopterin; L-Malyl-CoA; 5,10-Methylenetetrahydromethanopterin; 5-Methyl-5,6,7,8-tetrahydromethanopterin; Coenzyme B; 5-Amino-6-(1-D-ribitylamino)uracil; Coenzyme M 7-mercaptoheptanoylthreonine-phosphate heterodisulfide; 3-Sulfopyruvate; D-arabino-Hex-3-ulose 6-phosphate; (2R)-O-Phospho-3-sulfolactate; (2R)-3-Sulfolactate; S-(Hydroxymethyl)glutathione; (R)-(Homo)2-citrate; 2-Oxopimelate; 2-Oxosuberate; 7-Oxoheptanoic acid; 7-Mercaptoheptanoic acid; 7-Mercaptoheptanoylthreonine; (-)-threo-Iso(homo)2-citrate; (R)-(Homo)3-citrate; (-)-threo-Iso(homo)3-citrate; 5-Methyl-H4SPT; Tetrahydrosarcinapterin; Coenzyme F420-3; Coenzyme F420-1; Coenzyme F420-0; 7,8-Didemethyl-8-hydroxy-5-deazariboflavin; (2S)-Lactyl-2-diphospho-5'-guanosine; (2S)-2-Phospholactate; cis-(Homo)2-aconitate; cis-(Homo)3-aconitate; gamma-Glutamyltyramine; (5-Formylfuran-3-yl)methyl phosphate; [5-(Aminomethyl)furan-3-yl]methyl phosphate; [5-(Aminomethyl)furan-3-yl]methyl diphosphate; (4-{4-[2-(gamma-L-Glutamylamino)ethyl]phenoxymethyl}furan-2-yl)methanamine; 5-Amino-5-(4-hydroxybenzyl)-6-(D-ribitylimino)-5,6-dihydrouracil; Dehydro coenzyme F420-0; Enolpyruvoyl-2-diphospho-5'-guanosine

This pathway is Methane metabolism - Pseudonocardia sp. EC080625-04.
KEGG pathway psee00680
Class: Metabolism > Energy metabolism

Methane is metabolized principally by methanotrophs and methanogens in the global carbon cycle. Methanotrophs consume methane as the only source of carbon, while methanogens produce methane as a metabolic byproduct. Methylotrophs, which are microorganisms that can obtain energy for growth by oxidizing one-carbon compounds, such as methanol and methane, are situated between methanotrophs and methanogens. Methanogens can obtain energy for growth by converting a limited number of substrates to methane under anaerobic conditions. Three types of methanogenic pathways are known: CO2 to methane, methanol to methane, and acetate to methane. Methanogens use 2-mercaptoethanesulfonate (CoM; coenzyme M) as the terminal methyl carrier in methanogenesis and have four enzymes for CoM biosynthesis. Coenzyme B-Coenzyme M heterodisulfide reductase (Hdr), requiring for the final reaction steps of methanogenic pathway, is divided into two types: cytoplasmic HdrABC in most methanogens and membrane-bound HdrED in Methanosarcina species. In methanotrophs and methyltrophs methane is oxidized to form formaldehyde, which is at the diverging point for further oxidation to CO2 for energy source and assimilation for biosynthesis. There are three pathways that convert formaldehyde to C2 or C3 compounds: serine pathway, ribulose monophosphate pathway, and xylulose monophosphate pathway. The first two pathways are found in prokaryotes and the third is found in yeast. As a special case of methylotrophs, various amines can be used as carbon sources in trimethylamine metabolism.

## Modules complete in this genome
Serine biosynthesis, glycerate-3P => serine (M00020)
Formaldehyde assimilation, ribulose monophosphate pathway (M00345)

## Related pathways
Glycolysis / Gluconeogenesis; Pentose phosphate pathway; Glycine, serine and threonine metabolism; Lysine biosynthesis; Glyoxylate and dicarboxylate metabolism; Other carbon fixation pathways; Riboflavin metabolism; Folate biosynthesis; Nitrogen metabolism; Sulfur metabolism
